Purine synthesis in Escherichia coli 07798
Subsystem of AGORA2 Escherichia coli 07798, a genome-scale metabolic model of Escherichia coli 07798, version 2.01. It holds 13 reactions and 14 genes.

1. adenylsuccinate lyase (ADSL1r), EC 4.3.2.2
   N6-(1,2-Dicarboxyethyl)-AMP <=> AMP + Fumarate  (cytosol)
   Genes: (WP_000423737.1 or BE42_RS15840) or (WP_000423737.1 or BE42_RS15840)

2. adenylosuccinate lyase (ADSL2r), EC 4.3.2.2
   (S)-2-[5-Amino-1-(5-phospho-D-ribosyl)imidazole-4-carboxamido]succinate <=> 5-Amino-1-(5-Phospho-D-ribosyl)imidazole-4-carboxamide + Fumarate  (cytosol)
   Genes: (WP_000423737.1 or BE42_RS15840) or (WP_000423737.1 or BE42_RS15840)

3. Phosphoribosylaminoimidazolecarboxamide Formyltransferase (AICART), EC 2.1.2.3
   10-Formyltetrahydrofolate + 5-Amino-1-(5-Phospho-D-ribosyl)imidazole-4-carboxamide <=> 5-Formamido-1-(5-phospho-D-ribosyl)imidazole-4-carboxamide + 5,6,7,8-Tetrahydrofolate  (cytosol)
   Genes: 1005566.3.4534_12.peg

4. IMP Cyclohydrolase (IMPC), EC 2.1.2.3, 3.5.4.10
   H2O + IMP <=> 5-Formamido-1-(5-phospho-D-ribosyl)imidazole-4-carboxamide  (cytosol)
   Genes: 1005566.3.4534_12.peg

5. Glutamine Phosphoribosyldiphosphate Amidotransferase (GLUPRT), EC 2.4.2.14
   L-glutamine + H2O + 5-Phospho-alpha-D-ribose 1-diphosphate => L-glutamate + Diphosphate + 5-Phospho-beta-D-ribosylamine  (cytosol)
   Genes: 1005566.3.2822.peg

6. phosphoribosylglycinamide synthetase (PRAGS), EC 6.3.4.13
   ATP + Glycine + 5-Phospho-beta-D-ribosylamine => ADP + N1-(5-Phospho-D-ribosyl)glycinamide + H+ + phosphate  (cytosol)
   Genes: 1005566.3.4533.peg

7. phosphoribosylglycinamide formyltransferase, irreversible (GARFTi), EC 2.1.2.2
   10-Formyltetrahydrofolate + N1-(5-Phospho-D-ribosyl)glycinamide => N2-Formyl-N1-(5-phospho-D-ribosyl)glycinamide + H+ + 5,6,7,8-Tetrahydrofolate  (cytosol)
   Genes: 1005566.3.2986_3.peg

8. Phosphoribosylformylglycinamidine Synthase (PRFGS), EC 6.3.5.3
   ATP + N2-Formyl-N1-(5-phospho-D-ribosyl)glycinamide + L-glutamine + H2O => ADP + 2-(Formamido)-N1-(5-phospho-D-ribosyl)acetamidine + L-glutamate + H+ + phosphate  (cytosol)
   Genes: 1005566.3.3047_5_6.peg or 1005566.3.3047_5_6.peg

9. phosphoribosylaminoimidazole synthase (PRAIS), EC 6.3.3.1
   ATP + 2-(Formamido)-N1-(5-phospho-D-ribosyl)acetamidine => ADP + 5-amino-1-(5-phospho-D-ribosyl)imidazole + 2 H+ + phosphate  (cytosol)
   Genes: 1005566.3.2985_8.peg

10. Phosphoribosylaminoimidazole carboxylase (AIRC4), EC 4.1.1.21
   5-amino-1-(5-phospho-D-ribosyl)imidazole + ATP + Bicarbonate => 5-amino-1-(5-phospho-D-ribosyl)imidazole-4-carboxylate + ADP + H+ + phosphate  (cytosol)
   Genes: 1005566.3.631_9.peg or 1005566.3.632_22.peg

11. phosphoribosylaminoimidazolesuccinocarboxamide synthase (PRASCSi), EC 6.3.2.6
   5-amino-1-(5-phospho-D-ribosyl)imidazole-4-carboxylate + L-aspartate + ATP => (S)-2-[5-Amino-1-(5-phospho-D-ribosyl)imidazole-4-carboxamido]succinate + ADP + H+ + phosphate  (cytosol)
   Genes: 1005566.3.2973_10.peg

12. GAR transformylase-T (GART), EC 2.1.2.-
   ATP + Formate + N1-(5-Phospho-D-ribosyl)glycinamide => ADP + N2-Formyl-N1-(5-phospho-D-ribosyl)glycinamide + H+ + phosphate  (cytosol)
   Genes: WP_000173466.1 or BE42_RS12115

13. Insosine Kinase (INSK), EC 2.7.1.73
   ATP + Inosine => ADP + H+ + IMP  (cytosol)
   Genes: BE42_RS20000